. (ModelSEED/MicrobiomeNotebooks): methanofuran biosynthesis
Organism: Bacteroides caccae ATCC 43185
6 reactions.
The model file names no subsystems; reactions are grouped by the subsystem or pathway that their identifiers have in BiGG, VMH, KEGG or MetaCyc, so a group may be only a fragment of its pathway.

- 2 Glyceraldehyde3-phosphate -> (4-formyl-2-furyl)methyl phosphate + 2 H2O + Phosphate in the cytosol. rxn43971_c0 (EC 4.2.3.153), no gene assigned.
- L-Alanine + (4-formyl-2-furyl)methyl phosphate -> 2-methylamine-furan phosphate + Pyruvate in the cytosol. rxn47122_c0 (EC 2.6.1.108), no gene assigned.
- ATP + H+ + 2-methylamine-furan phosphate -> 5-(aminomethyl)-3-furanmethanol diphosphate + ADP in the cytosol. rxn48557_c0 (EC 2.7.4.31), no gene assigned.
- (2S)-2-azaniumyl-5-{[2-(4-hydroxyphenyl)ethyl]amino}-5-oxopentanoate + 5-(aminomethyl)-3-furanmethanol diphosphate -> PPi + H+ + (2S)-2-azaniumyl-5-{[2-(4-{[5-(azaniumylmethyl)furan-3-yl]methoxy}phenyl)ethyl]amino}-5-oxopentanoate in the cytosol. rxn41725_c0 (EC 2.5.1.131), no gene assigned.
- (2S)-2-azaniumyl-5-{[2-(4-{[5-(azaniumylmethyl)furan-3-yl]methoxy}phenyl)ethyl]amino}-5-oxopentanoate + 2 L-Glutamate -> 2 H2O + methanofuran b in the cytosol. rxn42902_c0, no gene assigned.
- ATP + L-Glutamate + Tyramine -> (2S)-2-azaniumyl-5-{[2-(4-hydroxyphenyl)ethyl]amino}-5-oxopentanoate + ADP + Phosphate + H+ in the cytosol. rxn47516_c0 (EC 6.3.4.24), no gene assigned.